One subsystem of rk_C_griseus (natJimenez/eukaryo_methods), a genome-scale metabolic model of an organism or community that the file does not name: 4 reactions and 6 genes.
The model file names no subsystems; reactions are grouped by the subsystem or pathway that their identifiers have in BiGG, VMH, KEGG or MetaCyc, so a group may be only a fragment of its pathway.

reaction | equation | compartment | EC | gene rule | PMID
3'-phospho-5'-adenylyl sulfate 3'-phosphohydrolase | H2O + 3'-Phosphoadenylyl sulfate ⇌ Orthophosphate + Adenylyl sulfate | system | 3.1.3.7 | EGV92540.1 or EGV95817.1 | -
hydrogen-sulfide:NADP+ oxidoreductase | 3 H2O + 3 NADP+ + Hydrogen sulfide ⇌ 3 NADPH + 3 H+ + Sulfite | system | 1.8.1.2 | EGW07400.1 | -
Sulfite:oxygen oxidoreductase | H2O + Oxygen + Sulfite ⇌ Hydrogen peroxide + Sulfate | system | 1.8.3.1 | EGW12521.1 | -
thiosulfate:cyanide sulfurtranserase | Cyanide ion + Thiosulfate ⇌ Sulfite + Thiocyanate | system | 2.8.1.1 | EGW12740.1 or EGW12741.1 | -

Subsystem: Sulfur metabolism